# Cardiolipin Biosynthesis CL(8:0/8:0/13:0/14:0) (SMP0345513)

Organism: Mus musculus
Category: Metabolite Pathway / Metabolic

## Description
Cardiolipin (CL) is an important component of the inner mitochondrial membrane where it constitutes about 20% of the total lipid composition. It is essential for the optimal function of numerous enzymes that are involved in mitochondrial energy metabolism (Wikipedia). Cardiolipin biosynthesis occurs mainly in the mitochondria, but there also exists an alternative synthesis route for CDP-diacylglycerol that takes place in the endoplasmic reticulum. This second route may supplement this pathway. All membrane-localized enzymes are coloured dark green in the image. First, dihydroxyacetone phosphate (or glycerone phosphate) from glycolysis is used by the cytosolic enzyme glycerol-3-phosphate dehydrogenase [NAD(+)] to synthesize sn-glycerol 3-phosphate. Second, the mitochondrial outer membrane enzyme glycerol-3-phosphate acyltransferase esterifies an acyl-group to the sn-1 position of sn-glycerol 3-phosphate to form 1-acyl-sn-glycerol 3-phosphate (lysophosphatidic acid or LPA). Third, the enzyme 1-acyl-sn-glycerol-3-phosphate acyltransferase converts LPA into phosphatidic acid (PA or 1,2-diacyl-sn-glycerol 3-phosphate) by esterifying an acyl-group to the sn-2 position of the glycerol backbone. PA is then transferred to the inner mitochondrial membrane to continue cardiolipin synthesis. Fourth, magnesium-dependent phosphatidate cytidylyltransferase catalyzes the conversion of PA into CDP-diacylglycerol. Fifth, CDP-diacylglycerol--glycerol-3-phosphate 3-phosphatidyltransferase synthesizes phosphatidylglycerophosphate (PGP). Sixth, phosphatidylglycerophosphatase and protein-tyrosine phosphatase dephosphorylates PGP to form phosphatidylglycerol (PG). Last, cardiolipin synthase catalyzes the synthesis of cardiolipin by transferring a phosphatidyl group from a second CDP-diacylglycerol to PG. It requires a divalent metal cation cofactor.

## References
PMID 3027100, PMID 3755721, PMID 3015943, PMID 1721057, PMID 16682971, PMID 16141072